Methylglyoxal Metabolism in an organism or community that the file does not name
Subsystem of E. coli iJR904 (bioasp/meneco-pp), a genome-scale metabolic model of an organism or community that the file does not name. It holds 7 reactions.
The model file names no subsystems; reactions are grouped by the subsystem or pathway that their identifiers have in BiGG, VMH, KEGG or MetaCyc, so a group may be only a fragment of its pathway.

- Aminoacetone + H2O + O2 → Hydrogen peroxide + Methylglyoxal + Ammonium in the cytosol. Aminoacetone:oxygen oxidoreductase(deaminating)(flavin-containing) (EC 1.4.3.21, 1.4.3.4, 1.4.3.6), no gene assigned.
- H+ + Methylglyoxal + NADPH → Acetol cytosol + NADP+ in the cytosol. Aldose reductase (methylglyoxal) (EC 1.1.1, 1.1.1.-), no gene assigned.
- H2O + Methylglyoxal → H+ + lac-D in the cytosol. Glyoxalase III (EC 4.2.1.130), no gene assigned.
- H+ + Methylglyoxal + NADH → lald-D + NAD+ in the cytosol. D-Lactaldehyde:NAD+ 1-oxidoreductase (EC 1.1.1.78, 1.1.1.79), no gene assigned.
- H+ + lald-D + NADH ⇌ NAD+ + (R)-Propane-1,2-diol in the cytosol. Lacaldehyde reductase (R-propane-1,2-diol forming) (EC 1.1.1.77), no gene assigned.
- Reduced glutathione + Methylglyoxal → (R)-S-Lactoylglutathione in the cytosol. Lactoylglutathione lyase (EC 4.4.1.5), no gene assigned.
- H2O + (R)-S-Lactoylglutathione → Reduced glutathione + H+ + lac-D in the cytosol. Hydroxyacylglutathione hydrolase (EC 3.1.2.6), no gene assigned.